Caprolactam degradation - Microbacterium sp. che218
KEGG pathway micm00930
Organism: Microbacterium sp. che218 (Prokaryotes > Bacteria > Actinomycetota > Microbacterium)
Genes are placed on KEGG's reference pathway by orthology. The organism may not use every step.
Only part of this genome's gene assignments is listed here.
Class: Metabolism > Xenobiotics biodegradation and metabolism

## Reactions
* epsilon-Caprolactone => 6-Hydroxyhexanoic acid. epsilon-Caprolactone + H2O <=> 6-Hydroxyhexanoic acid (R03751, EC 3.1.1.17). Catalysed by gluconolactonase: CHE218_20400.
